Transport, extracellular in Clostridium aerotolerans DSM 5434
Subsystem of EMBL GEMs Clostridium aerotolerans DSM 5434, a genome-scale metabolic model of Clostridium aerotolerans DSM 5434. It holds 32 reactions and 19 genes.
The model file names no subsystems; reactions are grouped by the subsystem or pathway that their identifiers have in BiGG, VMH, KEGG or MetaCyc, so a group may be only a fragment of its pathway.

1. 4 aminobutyrate reversible transport in via proton symport
   4-Aminobutanoate [extracellular space] + H+ [extracellular space] <-> 4-Aminobutanoate [cytosol] + H+ [cytosol]
   Genes: WP_026890052.1

2. Acetoacetate transport via proton symport
   Acetoacetate [extracellular space] + H+ [extracellular space] <-> Acetoacetate [cytosol] + H+ [cytosol]

3. Acetaldehyde reversible transport
   Acetaldehyde [extracellular space] <-> Acetaldehyde [cytosol]
   Genes: none (spontaneous)

4. L alanine reversible transport via proton symport
   L-Alanine [extracellular space] + H+ [extracellular space] <-> L-Alanine [cytosol] + H+ [cytosol]
   Genes: WP_026890027.1 or WP_026891929.1

5. Alanine-Sodium symporter
   L-Alanine [extracellular space] + Sodium [extracellular space] -> L-Alanine [cytosol] + Sodium [cytosol]
   Genes: WP_026891929.1

6. D arabinose reversible transport
   D Arabinose [extracellular space] <-> D Arabinose [cytosol]

7. L arganine reversible transport via proton symport
   L-Arginine [extracellular space] + H+ [extracellular space] -> L-Arginine [cytosol] + H+ [cytosol]
   Genes: WP_026892138.1

8. Benzoate transport (diffusion)
   Benzoate [extracellular space] <-> Benzoate [cytosol]
   Genes: none (spontaneous)

9. Lysine/Cadaverine antiporter
   1,5-Diaminopentane [cytosol] + H+ [extracellular space] + L-Lysine [extracellular space] -> H+ [cytosol] + L-Lysine [cytosol] + 1,5-Diaminopentane [extracellular space]

10. CO2 transporter via diffusion
   CO2 [extracellular space] <-> CO2 [cytosol]
   Genes: none (spontaneous)

11. CO transporter via diffusion
   Carbon monoxide [cytosol] <-> Carbon monoxide [extracellular space]

12. D lactate transport via proton symport
   H+ [extracellular space] + D-Lactate [extracellular space] <-> H+ [cytosol] + D-Lactate [cytosol]
   Genes: WP_026891332.1

13. Deoxyribose transport via ABC system
   ATP [cytosol] + H2O [cytosol] + Deoxyribose [extracellular space] -> ADP [cytosol] + H+ [cytosol] + Phosphate [cytosol] + Deoxyribose [cytosol]
   Genes: WP_026890553.1 and WP_026891414.1 and WP_026891415.1 and WP_026891417.1

14. Formate transport via diffusion
   Formate [extracellular space] <-> Formate [cytosol]
   Genes: WP_084326186.1

15. Glycine reversible transport via proton symport
   Glycine [extracellular space] + H+ [extracellular space] <-> Glycine [cytosol] + H+ [cytosol]
   Genes: WP_026890027.1 or WP_026891929.1

16. Guanine reversible transport via proton symport
   Guanine [extracellular space] + H+ [extracellular space] -> Guanine [cytosol] + H+ [cytosol]
   Genes: WP_026890419.1

17. H2O transport via diffusion
   H2O [extracellular space] <-> H2O [cytosol]
   Genes: none (spontaneous)

18. H2St
   Hydrogen sulfide [extracellular space] <-> Hydrogen sulfide [cytosol]
   Genes: none (spontaneous)

19. Hypoxanthine reversible transport via proton symport
   H+ [extracellular space] + Hypoxanthine [extracellular space] -> H+ [cytosol] + Hypoxanthine [cytosol]
   Genes: WP_026890419.1

20. L lactate reversible transport via proton symport
   H+ [extracellular space] + L-Lactate [extracellular space] <-> H+ [cytosol] + L-Lactate [cytosol]
   Genes: WP_026890330.1

21. Sodium proton antiporter  HNA is 11
   Sodium [cytosol] + H+ [extracellular space] -> H+ [cytosol] + Sodium [extracellular space]
   Genes: WP_026891780.1

22. Ammonia reversible transport
   Ammonium [extracellular space] <-> Ammonium [cytosol]
   Genes: WP_026893090.1 (can also be spontaneous)

23. NMN permease
   NMN [extracellular space] -> NMN [cytosol]

24. NO transport (diffusion)
   Nitric oxide [extracellular space] <-> Nitric oxide [cytosol]

25. O2 transport  diffusion
   O2 [extracellular space] <-> O2 [cytosol]
   Genes: none (spontaneous)

26. Phosphate reversible transport via symport
   H+ [extracellular space] + Phosphate [extracellular space] <-> H+ [cytosol] + Phosphate [cytosol]
   Genes: WP_026891364.1

27. Putrescine/ornithine antiporter
   Ornithine [cytosol] + Putrescine [extracellular space] <-> Putrescine [cytosol] + Ornithine [extracellular space]
   Genes: WP_026892063.1

28. Spermidine transport out via proton antiport
   Spermidine [cytosol] + H+ [extracellular space] -> H+ [cytosol] + Spermidine [extracellular space]
   Genes: WP_026891457.1

29. Succinate transport via proton symport
   H+ [extracellular space] + Succinate [extracellular space] <-> H+ [cytosol] + Succinate [cytosol]
   Genes: WP_026891361.1

30. Uracil transport via facilated diffusion
   Uracil [extracellular space] <-> Uracil [cytosol]
   Genes: WP_026891456.1

31. Alpha ketoglutaratemalate transporter
   2-Oxoglutarate [cytosol] + L-Malate [extracellular space] <-> L-Malate [cytosol] + 2-Oxoglutarate [extracellular space]
   Genes: WP_026891361.1

32. 2 oxoglutarate reversible transport via symport
   2-Oxoglutarate [extracellular space] + H+ [extracellular space] <-> 2-Oxoglutarate [cytosol] + H+ [cytosol]
   Genes: WP_026891361.1

Genes: WP_026890052.1, WP_026891361.1, WP_026890027.1, WP_026891929.1, WP_026892138.1, WP_026891332.1, WP_026890553.1, WP_026891414.1, WP_026891415.1, WP_026891417.1, WP_084326186.1, WP_026890419.1, WP_026890330.1, WP_026891780.1, WP_026893090.1, WP_026891364.1, WP_026892063.1, WP_026891457.1, WP_026891456.1